Propanoate metabolism in Lactiplantibacillus plantarum CMPG5300
Subsystem of Lactobacillus plantarum CMPG5300 (Tjmoutinho/Lactobacillus), a genome-scale metabolic model of Lactiplantibacillus plantarum CMPG5300. It holds 8 reactions and 14 genes.
The model file names no subsystems; reactions are grouped by the subsystem or pathway that their identifiers have in BiGG, VMH, KEGG or MetaCyc, so a group may be only a fragment of its pathway.

1. (S)-2-Methyl-3-oxopropanoyl-CoA:pyruvate carboxyltransferase, EC 2.1.3.1
   Pyruvate + D-methylmalonyl-CoA <=> Oxaloacetate + Propionyl-CoA  (cytosol)
   Genes: 1304889_._3_._peg_._2331

2. Malonyl-CoA:pyruvate carboxytransferase, EC 2.1.3.1
   Pyruvate + Malonyl-CoA <=> Acetyl-CoA + Oxaloacetate  (cytosol)
   Genes: 1304889_._3_._peg_._2331

3. propanoyl-CoA:formate C-propanoyltransferase, EC 2.3.1.-, 2.3.1.54
   CoA + 2-Oxobutyrate <=> Formate + Propionyl-CoA  (cytosol)
   Genes: 1304889_._3_._peg_._2246 or 1304889_._3_._peg_._2859

4. propanoyl-CoA:phosphate propanoyltransferase, EC 2.3.1.-, 2.3.1.222, 2.3.1.8
   Phosphate + Propionyl-CoA <=> CoA + Propionyl phosphate  (cytosol)
   Genes: 1304889_._3_._peg_._649

5. ATP:propanoate phosphotransferase, EC 2.7.2.1, 2.7.2.15
   ATP + Propionate <=> ADP + Propionyl phosphate  (cytosol)
   Genes: 1304889_._3_._peg_._188 or 1304889_._3_._peg_._1957 or 1304889_._3_._peg_._277

6. 3-oxopropanoate:NADP+ oxidoreductase (CoA-malonylating), EC 1.2.1.-, 1.2.1.18, 1.2.1.75
   NADP + CoA + 3-Oxopropanoate <=> NADPH + H+ + Malonyl-CoA  (cytosol)
   Genes: 1304889_._3_._peg_._2223

7. Propane-1,3-diol:NAD+ 1-oxidoreductase, EC 1.1.1.1, 1.1.1.202
   NADH + H+ + Propanal <=> NAD + Optal  (cytosol)
   Genes: 1304889_._3_._peg_._2629

8. 2-Hydroxybutyrate:NAD+ oxidoreductase, EC 1.1.1.27
   NAD + 2-Hydroxybutyrate <=> NADH + H+ + 2-Oxobutyrate  (cytosol)
   Genes: 1304889_._3_._peg_._1094 or 1304889_._3_._peg_._2053 or 1304889_._3_._peg_._316 or 1304889_._3_._peg_._470 or 1304889_._3_._peg_._909